Fatty acid biosynthesis in Spiroplasma syrphidicola EA-1
Subsystem of KBase model GCF_000400955.1, a genome-scale metabolic model of Spiroplasma syrphidicola EA-1. It holds 11 reactions and 2 genes.
The model file names no subsystems; reactions are grouped by the subsystem or pathway that their identifiers have in BiGG, VMH, KEGG or MetaCyc, so a group may be only a fragment of its pathway.

- NADP + R-3-hydroxypalmitoyl-acyl-carrierprotein- <-> NADPH + 3-oxohexadecanoyl-acp in the cytosol. (3R)-3-Hydroxypalmitoyl-[acyl-carrier-protein]:NADP+ oxidoreductase (EC 1.1.1.100, 2.3.1.85, 2.3.1.86), encoded by SSYRP_RS02580 and SSYRP_RS02680.
- NADP + D-3-Hydroxydodecanoyl-[acp] <-> NADPH + 3-oxododecanoyl-acp in the cytosol. (3R)-3-Hydroxydodecanoyl-[acyl-carrier-protein]:NADP+ oxidoreductase (EC 1.1.1.100, 2.3.1.85, 2.3.1.86), encoded by SSYRP_RS02580 and SSYRP_RS02680.
- NADP + (R)-3-Hydroxydecanoyl-[acyl-carrier protein] <-> NADPH + H+ + 3-oxodecanoyl-acp in the cytosol. (3R)-3-Hydroxydecanoyl-[acyl-carrier-protein]:NADP+ oxidoreductase (EC 1.1.1.100, 2.3.1.85, 2.3.1.86), encoded by SSYRP_RS02580 and SSYRP_RS02680.
- NADP + D-3-Hydroxyhexanoyl-[acp] <-> NADPH + 3-Oxohexanoyl-[acp] in the cytosol. (3R)-3-Hydroxyhexanoyl-[acyl-carrier-protein]:NADP+ oxidoreductase (EC 1.1.1.100, 2.3.1.85, 2.3.1.86), encoded by SSYRP_RS02580 and SSYRP_RS02680.
- NADP + (R)-3-Hydroxybutanoyl-[acyl-carrier protein] <-> NADPH + Acetoacetyl-ACP in the cytosol. (3R)-3-Hydroxybutanoyl-[acyl-carrier protein]:NADP+ oxidoreductase (EC 1.1.1.100, 2.3.1.85, 2.3.1.86), encoded by SSYRP_RS02580 and SSYRP_RS02680.
- CoA + CO2 + Acetoacetyl-ACP -> Acetyl-CoA + Malonyl-acyl-carrierprotein- in the cytosol. FabH (EC 2.3.1.180), no gene assigned.
- NADP + HMA <-> NADPH + 3-oxotetradecanoyl-acp in the cytosol. (3R)-3-Hydroxytetradecanoyl-[acyl-carrier-protein]:NADP+ oxidoreductase (EC 1.1.1.100, 2.3.1.85, 2.3.1.86), encoded by SSYRP_RS02580 and SSYRP_RS02680.
- NADP + (R)-3-Hydroxyoctanoyl-[acyl-carrier protein] <-> NADPH + H+ + 3-oxooctanoyl-acp in the cytosol. (3R)-3-Hydroxyoctanoyl-[acyl-carrier-protein]:NADP+ oxidoreductase (EC 1.1.1.100, 2.3.1.85, 2.3.1.86), encoded by SSYRP_RS02580 and SSYRP_RS02680.
- 3 H2O + 3 NADP + CO2 + ACP + Tetradecenoyl-ACP -> 3 NADPH + O2 + 2 H+ + Dodecanoyl-ACP + Malonyl-acyl-carrierprotein- in the cytosol. fatty-acyl-ACP synthase (n-C14:1ACP), mitochondrial, no gene assigned.
- PPi + AMP + Tetradecenoyl-CoA -> ATP + CoA + tetradecenoate in the cytosol. fatty-acid--CoA ligase (tetradecenoate), peroxisomal, no gene assigned.
- 2 H2O + NADP + Tetradecenoyl-CoA -> NADPH + O2 + 2 H+ + Myristoyl-CoA in the cytosol. Myristicoyl-CoA desaturase (n-C14:0CoA -> n-C14:1CoA), no gene assigned.

Genes: SSYRP_RS02580, SSYRP_RS02680